Cardiolipin Biosynthesis CL(a-13:0/18:0/19:0/19:0) (SMP0696845)

Organism: Rattus norvegicus
Category: Metabolite Pathway / Metabolic
Propagated by homology from SMP0239604

Summary
Cardiolipin (CL) is an important component of the inner mitochondrial membrane where it constitutes about 20% of the total lipid composition. It is essential for the optimal function of numerous enzymes that are involved in mitochondrial energy metabolism (Wikipedia). Cardiolipin biosynthesis occurs mainly in the mitochondria, but there also exists an alternative synthesis route for CDP-diacylglycerol that takes place in the endoplasmic reticulum. This second route may supplement this pathway. All membrane-localized enzymes are coloured dark green in the image. First, dihydroxyacetone phosphate (or glycerone phosphate) from glycolysis is used by the cytosolic enzyme glycerol-3-phosphate dehydrogenase [NAD(+)] to synthesize sn-glycerol 3-phosphate. Second, the mitochondrial outer membrane enzyme glycerol-3-phosphate acyltransferase esterifies an acyl-group to the sn-1 position of sn-glycerol 3-phosphate to form 1-acyl-sn-glycerol 3-phosphate (lysophosphatidic acid or LPA). Third, the enzyme 1-acyl-sn-glycerol-3-phosphate acyltransferase converts LPA into phosphatidic acid (PA or 1,2-diacyl-sn-glycerol 3-phosphate) by esterifying an acyl-group to the sn-2 position of the glycerol backbone. PA is then transferred to the inner mitochondrial membrane to continue cardiolipin synthesis. Fourth, magnesium-dependent phosphatidate cytidylyltransferase catalyzes the conversion of PA into CDP-diacylglycerol. Fifth, CDP-diacylglycerol--glycerol-3-phosphate 3-phosphatidyltransferase synthesizes phosphatidylglycerophosphate (PGP). Sixth, phosphatidylglycerophosphatase and protein-tyrosine phosphatase dephosphorylates PGP to form phosphatidylglycerol (PG). Last, cardiolipin synthase catalyzes the synthesis of cardiolipin by transferring a phosphatidyl group from a second CDP-diacylglycerol to PG. It requires a divalent metal cation cofactor.

References
PMID 15057822, PMID 22673903, PMID 15489334, PMID 15632090